A KEGG organism pathway
Organism: Variovorax sp. EBFNA2 (Prokaryotes > Bacteria > Betaproteobacteria > Variovorax)
The steps and any description are KEGG's general ones. This genome's genes are matched to them by orthology.
Only part of this genome's gene assignments is listed here.

## Reactions
- D-Glucose 1-phosphate => dTDP-glucose. dTTP + D-Glucose 1-phosphate <=> Diphosphate + dTDP-glucose (R02328, EC 2.7.7.24). Catalysed by glucose-1-phosphate thymidylyltransferase: rfbA (RZE79_03450).
- dTDP-glucose => dTDP-4-oxo-6-deoxy-D-glucose. dTDP-glucose <=> dTDP-4-oxo-6-deoxy-D-glucose + H2O (R06513, EC 4.2.1.46). Catalysed by dTDP-glucose 4,6-dehydratase: rfbB (RZE79_03440).

Name of this pathway: Acarbose and validamycin biosynthesis - Variovorax sp. EBFNA2
KEGG pathway vae00525
Class: Metabolism > Biosynthesis of other secondary metabolites
